One subsystem of 333849.47 (emmamglass/PATHGENN), a genome-scale metabolic model of Enterococcus faecium DO: 13 reactions and 20 genes.
The model file names no subsystems; reactions are grouped by the subsystem or pathway that their identifiers have in BiGG, VMH, KEGG or MetaCyc, so a group may be only a fragment of its pathway.
The model names genes by KEGG entries, such as cbol:CGC65_22565. These are probably homologs, not this organism's own genes.

- L-Argininosuccinate <-> L-Arginine + Fumarate in the cytosol. 2-(Nomega-L-arginino)succinate arginine-lyase (fumarate-forming) (EC 4.3.2.1), encoded by cbol:CGC65_22565.
- 1-Pyrroline-5-carboxylate + 2 H2O + NAD -> NADH + L-Glutamate + H+ in the cytosol. (S)-1-Pyrroline-5-Carboxylate:Nad+ Oxidoreductase (EC 1.5.1.12), no gene assigned.
- L-Glutamine + D-fructose-6-phosphate <-> L-Glutamate + D-Glucosamine phosphate in the cytosol. Glucosamine--Fructose-6-Phosphate Aminotransferase (Isomerizing) (EC 2.6.1.16), encoded by efc:EFAU004_01671 or lfb:C1X05_09295 or nth:Nther_0244.
- H2O + NADP + L-Glutamate <-> NADPH + NH3 + 2-Oxoglutarate + H+ in the cytosol. Glutamate Dehydrogenase 2 (EC 1.4.1.3, 1.4.1.4), encoded by efc:EFAU004_01784.
- 2-Oxoglutarate + L-Alanine <-> Pyruvate + L-Glutamate in the cytosol. ALT (EC 2.6.1.2), encoded by efu:HMPREF0351_11177.
- L-Glutamate + H+ -> CO2 + GABA in the cytosol. GLUDC (EC 4.1.1.15), encoded by efu:HMPREF0351_10261 or vni:VIBNI_A2557.
- 2-Oxoglutarate + L-Aspartate <-> L-Glutamate + Oxaloacetate in the cytosol. 2-oxoglutarate-glutamate aminotransferase (EC 2.6.1.1), encoded by thq:T2812B_07765.
- ATP + NH3 + L-Glutamate -> ADP + Phosphate + L-Glutamine + H+ in the cytosol. Glutamate-Ammonia Ligase (EC 6.3.1.2), encoded by efc:EFAU004_00692.
- H2O + L-Glutamine -> NH3 + L-Glutamate in the cytosol. GLUN (EC 3.5.1.2, 3.5.1.38, 6.3.5.4), encoded by nfn:NFRAN_0026 or haxi:HAALTHF_04080n or efc:EFAU004_00967 or efc:EFAU004_00858 or efc:EFAU004_00966.
- H2O + ATP + L-Aspartate + L-Glutamine -> PPi + AMP + L-Glutamate + 2 H+ + L-Asparagine in the cytosol. AS (EC 6.3.5.4), encoded by efc:EFAU004_01761.
- L-Asparagine + H2O -> L-Aspartate + NH3 in the cytosol. ASNN (EC 3.5.1.1, 3.5.1.38), encoded by efc:EFAU004_02211 or lec:LGMK_02530.
- L-Aspartate <-> D-Aspartate in the cytosol. Aspartate Racemase (EC 5.1.1.13), encoded by efc:EFAU004_01689.
- 2-Oxo acid + L-Asparagine <-> 2-Oxosuccinamate + L-Amino acid in the cytosol. L-Asparagine:2-oxo-acid aminotransferase (EC 2.6.1.14), encoded by efc:EFAU004_01926.

Subsystem: Alanine, aspartate and glutamate metabolism